Gut microbiome atlas model msp_0396: Transport
Organism: Adlercreutzia equolifaciens (metagenomic species pangenome msp_0396)
156 reactions.
The model file names no subsystems; reactions are grouped by the subsystem or pathway that their identifiers have in BiGG, VMH, KEGG or MetaCyc, so a group may be only a fragment of its pathway.

- 2 Cytochrome c3+ [cytosol] + H2O [extracellular] + Sulfite [extracellular] => H+ [cytosol] + 2 Cytochrome c2+ [cytosol] + Sulfate [extracellular]. Sulfite dehydrogenase (EC 1.8.2.1), no gene assigned.
- Cl- [boundary] <=> Cl- [cytosol]. t_Cl, no gene assigned.
- Sulfate [boundary] <=> Sulfate [cytosol]. t_Sulfate, no gene assigned.
- Cu2+ [boundary] <=> Cu2+ [cytosol]. t_Cu2+, no gene assigned.
- Mg [boundary] <=> Mg [cytosol]. t_Mg, no gene assigned.
- Ca2+ [boundary] <=> Ca2+ [cytosol]. t_Ca2+, no gene assigned.
- NH3 [boundary] <=> NH3 [cytosol]. t_NH3, no gene assigned.
- H2O [boundary] <=> H2O [cytosol]. t_H2O, no gene assigned.
- Biomass [boundary] <=> Biomass [cytosol]. t_Biomass, no gene assigned.
- Butyrate [boundary] <=> Butyrate [cytosol]. t_Butyrate, no gene assigned.
- D-Lactate [boundary] <=> D-Lactate [cytosol]. t_D-Lactate, no gene assigned.
- Ethanol [boundary] <=> Ethanol [cytosol]. t_Ethanol, no gene assigned.
- Formate [boundary] <=> Formate [cytosol]. t_Formate, no gene assigned.
- H2 [boundary] <=> H2 [cytosol]. t_H2, no gene assigned.
- L-Lactate [boundary] <=> L-Lactate [cytosol]. t_L-Lactate, no gene assigned.
- Nitrite [boundary] <=> Nitrite [cytosol]. t_Nitrite, no gene assigned.
- Phosphate [boundary] <=> Phosphate [cytosol]. t_Phosphate, no gene assigned.
- Propionate [boundary] <=> Propionate [cytosol]. t_Propionate, no gene assigned.
- O2 [boundary] <=> O2 [cytosol]. t_O2, no gene assigned.
- D-Glucose [boundary] <=> D-Glucose [cytosol]. t_D-Glucose, no gene assigned.
- CO2 [boundary] <=> CO2 [cytosol]. t_CO2, no gene assigned.
- Acetate [boundary] <=> Acetate [cytosol]. t_Acetate, no gene assigned.
- Succinate [boundary] <=> Succinate [cytosol]. t_Succinate, no gene assigned.
- (S,S)-2,3-Butanediol [boundary] <=> (S,S)-2,3-Butanediol [cytosol]. t_(S,S)-2,3-Butanediol, no gene assigned.
- BDOH [boundary] <=> BDOH [cytosol]. t_BDOH, no gene assigned.
- H2S [boundary] <=> H2S [cytosol]. t_H2S, no gene assigned.
- Fe2+ [boundary] <=> Fe2+ [cytosol]. t_Fe2, no gene assigned.
- fe3 [boundary] <=> fe3 [cytosol]. t_fe3, no gene assigned.
- Acetaldehyde [boundary] <=> Acetaldehyde [cytosol]. t_Acetaldehyde, no gene assigned.
- Adenosine [boundary] <=> Adenosine [cytosol]. t_Adenosine, no gene assigned.
- AMP [boundary] <=> AMP [cytosol]. t_AMP, no gene assigned.
- Amylotriose [boundary] <=> Amylotriose [cytosol]. t_Amylotriose, no gene assigned.
- BIOT [boundary] <=> BIOT [cytosol]. t_BIOT, no gene assigned.
- Choline [boundary] <=> Choline [cytosol]. t_Choline, no gene assigned.
- Cytidine [boundary] <=> Cytidine [cytosol]. t_Cytidine, no gene assigned.
- Cytosine [boundary] <=> Cytosine [cytosol]. t_Cytosine, no gene assigned.
- D-Alanine [boundary] <=> D-Alanine [cytosol]. t_DAlanine, no gene assigned.
- Deoxycytidine [boundary] <=> Deoxycytidine [cytosol]. t_Deoxycytidine, no gene assigned.
- Deoxyguanosine [boundary] <=> Deoxyguanosine [cytosol]. t_Deoxyguanosine, no gene assigned.
- Deoxyinosine [boundary] <=> Deoxyinosine [cytosol]. t_Deoxyinosine, no gene assigned.
- Deoxyuridine [boundary] <=> Deoxyuridine [cytosol]. t_Deoxyuridine, no gene assigned.
- D-Ribose [boundary] <=> D-Ribose [cytosol]. t_DRibose, no gene assigned.
- D-Serine [boundary] <=> D-Serine [cytosol]. t_DSerine, no gene assigned.
- GLUM [boundary] <=> GLUM [cytosol]. t_GLUM, no gene assigned.
- Glycerol [boundary] <=> Glycerol [cytosol]. t_Glycerol, no gene assigned.
- GSH [boundary] <=> GSH [cytosol]. t_GSH, no gene assigned.
- Guanine [boundary] <=> Guanine [cytosol]. t_Guanine, no gene assigned.
- H2S2O3 [boundary] <=> H2S2O3 [cytosol]. t_H2S2O3, no gene assigned.
- Heme [boundary] <=> Heme [cytosol]. t_Heme, no gene assigned.
- Homocysteine [boundary] <=> Homocysteine [cytosol]. t_Homocysteine, no gene assigned.
- HYXN [boundary] <=> HYXN [cytosol]. t_HYXN, no gene assigned.
- Inosine [boundary] <=> Inosine [cytosol]. t_Inosine, no gene assigned.
- LACT [boundary] <=> LACT [cytosol]. t_LACT, no gene assigned.
- L-Alanine [boundary] <=> L-Alanine [cytosol]. t_LAlanine, no gene assigned.
- L-Arabinose [boundary] <=> L-Arabinose [cytosol]. t_LArabinose, no gene assigned.
- L-Arginine [boundary] <=> L-Arginine [cytosol]. t_LArginine, no gene assigned.
- L-Asparagine [boundary] <=> L-Asparagine [cytosol]. t_LAsparagine, no gene assigned.
- L-Aspartate [boundary] <=> L-Aspartate [cytosol]. t_LAspartate, no gene assigned.
- L-Cysteine [boundary] <=> L-Cysteine [cytosol]. t_LCysteine, no gene assigned.
- L-Glutamate [boundary] <=> L-Glutamate [cytosol]. t_LGlutamate, no gene assigned.
- L-Glutamine [boundary] <=> L-Glutamine [cytosol]. t_LGlutamine, no gene assigned.
- L-Histidine [boundary] <=> L-Histidine [cytosol]. t_LHistidine, no gene assigned.
- L-Inositol [boundary] <=> L-Inositol [cytosol]. t_LInositol, no gene assigned.
- L-Isoleucine [boundary] <=> L-Isoleucine [cytosol]. t_LIsoleucine, no gene assigned.
- L-Leucine [boundary] <=> L-Leucine [cytosol]. t_LLeucine, no gene assigned.
- L-Lysine [boundary] <=> L-Lysine [cytosol]. t_LLysine, no gene assigned.
- L-Methionine [boundary] <=> L-Methionine [cytosol]. t_LMethionine, no gene assigned.
- L-Phenylalanine [boundary] <=> L-Phenylalanine [cytosol]. t_LPhenylalanine, no gene assigned.
- L-Threonine [boundary] <=> L-Threonine [cytosol]. t_LThreonine, no gene assigned.
- L-Tryptophan [boundary] <=> L-Tryptophan [cytosol]. t_LTryptophan, no gene assigned.
- L-Tyrosine [boundary] <=> L-Tyrosine [cytosol]. t_LTyrosine, no gene assigned.
- L-Valine [boundary] <=> L-Valine [cytosol]. t_LValine, no gene assigned.
- Maltose [boundary] <=> Maltose [cytosol]. t_Maltose, no gene assigned.
- Niacin [boundary] <=> Niacin [cytosol]. t_Niacin, no gene assigned.
- Ornithine [boundary] <=> Ornithine [cytosol]. t_Ornithine, no gene assigned.
- PPi [boundary] <=> PPi [cytosol]. t_PPi, no gene assigned.
- Pyridoxol [boundary] <=> Pyridoxol [cytosol]. t_Pyridoxol, no gene assigned.
- XAN [boundary] <=> XAN [cytosol]. t_XAN, no gene assigned.
- 5'-Deoxyadenosine [boundary] <=> 5'-Deoxyadenosine [cytosol]. t_5Deoxyadenosine, no gene assigned.
- Acetoacetate [boundary] <=> Acetoacetate [cytosol]. t_Acetoacetate, no gene assigned.
- Citrate [boundary] <=> Citrate [cytosol]. t_Citrate, no gene assigned.
- Cys-Gly [boundary] <=> Cys-Gly [cytosol]. t_CysGly, no gene assigned.
- Glycine [boundary] <=> Glycine [cytosol]. t_Glycine, no gene assigned.
- Glycolaldehyde [boundary] <=> Glycolaldehyde [cytosol]. t_Glycolaldehyde, no gene assigned.
- L-Proline [boundary] <=> L-Proline [cytosol]. t_LProline, no gene assigned.
- Maltohexaose [boundary] <=> Maltohexaose [cytosol]. t_Maltohexaose, no gene assigned.
- Methanol [boundary] <=> Methanol [cytosol]. t_Methanol, no gene assigned.
- N-Acetyl-D-glucosamine [boundary] <=> N-Acetyl-D-glucosamine [cytosol]. t_NAcetylDglucosamine, no gene assigned.
- PM [boundary] <=> PM [cytosol]. t_PM, no gene assigned.
- Putrescine [boundary] <=> Putrescine [cytosol]. t_Putrescine, no gene assigned.
- Pyridoxal [boundary] <=> Pyridoxal [cytosol]. t_Pyridoxal, no gene assigned.
- Riboflavin [boundary] <=> Riboflavin [cytosol]. t_Riboflavin, no gene assigned.
- Spermidine [boundary] <=> Spermidine [cytosol]. t_Spermidine, no gene assigned.
- Sucrose [boundary] <=> Sucrose [cytosol]. t_Sucrose, no gene assigned.
- Taurine [boundary] <=> Taurine [cytosol]. t_Taurine, no gene assigned.
- Thiamin [boundary] <=> Thiamin [cytosol]. t_Thiamin, no gene assigned.
- Uracil [boundary] <=> Uracil [cytosol]. t_Uracil, no gene assigned.
- Uridine [boundary] <=> Uridine [cytosol]. t_Uridine, no gene assigned.
- Mn2+ [boundary] <=> Mn2+ [cytosol]. t_Mn2+, no gene assigned.
- Formaldehyde [boundary] <=> Formaldehyde [cytosol]. t_Formaldehyde, no gene assigned.
- Fumarate [boundary] <=> Fumarate [cytosol]. t_Fumarate, no gene assigned.
- Oxidized glutathione [boundary] <=> Oxidized glutathione [cytosol]. t_Oxidized glutathione, no gene assigned.
- Adenine [boundary] <=> Adenine [cytosol]. t_Adenine, no gene assigned.
- Nicotinamide [boundary] <=> Nicotinamide [cytosol]. t_Nicotinamide, no gene assigned.
- 4-Hydroxybenzoate [boundary] <=> 4-Hydroxybenzoate [cytosol]. t_4-Hydroxybenzoate, no gene assigned.
- Co2+ [boundary] <=> Co2+ [cytosol]. t_Co2+, no gene assigned.
- D-Glutamate [boundary] <=> D-Glutamate [cytosol]. t_D-Glutamate, no gene assigned.
- Nitrate [boundary] <=> Nitrate [cytosol]. t_Nitrate, no gene assigned.
- Chorismate [boundary] <=> Chorismate [cytosol]. t_Chorismate, no gene assigned.
- Folate [boundary] <=> Folate [cytosol]. t_Folate, no gene assigned.
- N-Acetyl-D-mannosamine [boundary] <=> N-Acetyl-D-mannosamine [cytosol]. t_N-Acetyl-D-mannosamine, no gene assigned.
- Siroheme [boundary] <=> Siroheme [cytosol]. t_Siroheme, no gene assigned.
- Menaquinone 7 [boundary] <=> Menaquinone 7 [cytosol]. t_Menaquinone 7, no gene assigned.
- NADH [cytosol] + 5 H+ [cytosol] + Menaquinone 7 [cytosol] => NAD [cytosol] + mql7 [cytosol] + 4 H+ [extracellularC]. NADH dehydrogenase (menaquinone-7 & 4 protons) (EC 1.6.5.3), no gene assigned.
- 3 mql7 [cytosol] + 2 H+ [extracellular] + Nitrite [extracellular] => 3 Menaquinone 7 [cytosol] + NH3 [extracellular] + 2 H2O [extracellular]. Nitrite Reductase (EC 1.7.2.2), no gene assigned.
- NADH [cytosol] + 3 H+ [cytosol] + Menaquinone 7 [cytosol] => NAD [cytosol] + mql7 [cytosol] + 2 H+ [extracellularC]. NADH dehydrogenase (Menaquinone 7 & 2 protons), no gene assigned.
- 2-Demethylmenaquinone 8 [boundary] <=> 2-Demethylmenaquinone 8 [cytosol]. t_2-Demethylmenaquinone 8, no gene assigned.
- NADH [cytosol] + 2-Demethylmenaquinone 8 [cytosol] + H+ [extracellularC] => NAD [cytosol] + 2-Demethylmenaquinol 8 [cytosol]. NADH dehydrogenase (demethylmenaquinone-8 & 3 protons) (periplasm) (EC 1.6.5.3), no gene assigned.
- NADH [cytosol] + 3.8 H+ [cytosol] + 2-Demethylmenaquinone 8 [cytosol] => NAD [cytosol] + 2-Demethylmenaquinol 8 [cytosol] + 2.8 H+ [extracellularC]. NADH dehydrogenase (demethylmenaquinone-8 & 2.8 protons) (EC 1.6.5.3), no gene assigned.
- Menaquinone 8 [boundary] <=> Menaquinone 8 [cytosol]. t_Menaquinone 8, no gene assigned.
- NADH [cytosol] + 4 H+ [cytosol] + Menaquinone 8 [cytosol] => NAD [cytosol] + Menaquinol 8 [cytosol] + 3 H+ [extracellularC]. NADH dehydrogenase (menaquinone-8 & 3 protons) (periplasm) (EC 1.6.5.3), no gene assigned.
- NADH [cytosol] + 3 H+ [cytosol] + Menaquinone 8 [cytosol] => NAD [cytosol] + Menaquinol 8 [cytosol] + 2 H+ [extracellularC]. NADH dehydrogenase (menaquinone-8 & 2 protons) (EC 1.6.5.3), no gene assigned.
- Ubiquinone-8 [boundary] <=> Ubiquinone-8 [cytosol]. t_Ubiquinone-8, no gene assigned.
- 2-Oxobutyrate [boundary] <=> 2-Oxobutyrate [cytosol]. t_2-Oxobutyrate, no gene assigned.
- 3MOP [boundary] <=> 3MOP [cytosol]. t_3MOP, no gene assigned.
- ABEE [boundary] <=> ABEE [cytosol]. t_ABEE, no gene assigned.
- Neu5Ac [boundary] <=> Neu5Ac [cytosol]. t_Neu5Ac, no gene assigned.
- Glycerol-3-phosphate [boundary] <=> Glycerol-3-phosphate [cytosol]. t_Glycerol-3-phosphate, no gene assigned.
- H+ [boundary] <=> H+ [cytosol]. t_H+, no gene assigned.
- indol [boundary] <=> indol [cytosol]. t_indol, no gene assigned.
- Nicotinamide ribonucleotide [boundary] <=> Nicotinamide ribonucleotide [cytosol]. t_Nicotinamide ribonucleotide, no gene assigned.
- PAN [boundary] <=> PAN [cytosol]. t_PAN, no gene assigned.
- Pyridoxal phosphate [boundary] <=> Pyridoxal phosphate [cytosol]. t_Pyridoxal phosphate, no gene assigned.
- Zn2+ [boundary] <=> Zn2+ [cytosol]. t_Zn2+, no gene assigned.
- 1,2-Diacyl-sn-glycerol dioctadecanoyl [boundary] <=> 1,2-Diacyl-sn-glycerol dioctadecanoyl [cytosol]. t_1,2-Diacyl-sn-glycerol dioctadecanoyl, no gene assigned.
- meso-2,6-Diaminopimelate [boundary] <=> meso-2,6-Diaminopimelate [cytosol]. t_meso-2,6-Diaminopimelate, no gene assigned.
- L-Serine [boundary] <=> L-Serine [cytosol]. t_L-Serine, no gene assigned.
- D-Fructose [boundary] <=> D-Fructose [cytosol]. t_D-Fructose, no gene assigned.
- L-Rhamnose [boundary] <=> L-Rhamnose [cytosol]. t_L-Rhamnose, no gene assigned.
- beta D-Galactose [boundary] <=> beta D-Galactose [cytosol]. t_beta D-Galactose, no gene assigned.
- L-Fucose [boundary] <=> L-Fucose [cytosol]. t_L-Fucose, no gene assigned.
- Arabinan [boundary] <=> Arabinan [cytosol]. t_Arabinan, no gene assigned.
- Starch [boundary] <=> Starch [cytosol]. t_Starch, no gene assigned.
- octanoate [boundary] <=> octanoate [cytosol]. t_octanoate, no gene assigned.
- Melibiose [boundary] <=> Melibiose [cytosol]. t_Melibiose, no gene assigned.
- Amylose [boundary] <=> Amylose [cytosol]. t_Amylose, no gene assigned.
- Melitose [boundary] <=> Melitose [cytosol]. t_Raffinose_Melitose, no gene assigned.
- Isovaleric acid [boundary] <=> Isovaleric acid [cytosol]. t_Isovaleric_acid, no gene assigned.
- H2O2 [boundary] <=> H2O2 [cytosol]. t_H2O2, no gene assigned.
- NADH [cytosol] + 4 H+ [cytosol] + Ubiquinone-8 [cytosol] => NAD [cytosol] + Ubiquinol-8 [cytosol] + 3 H+ [extracellularC]. NADH dehydrogenase (ubiquinone-8 & 3 protons) (periplasm) (EC 1.6.5.3), no gene assigned.
- QH2 [cytosol] => Q [cytosol] + 2 H+ [extracellularC]. NADH:ubiquinone oxidoreductase (EC 1.6.5.3, 1.6.99.3), no gene assigned.
- NADH [cytosol] + 5 H+ [cytosol] + Ubiquinone-8 [cytosol] => NAD [cytosol] + Ubiquinol-8 [cytosol] + 4 H+ [extracellularC]. NADH dehydrogenase (ubiquinone-8 & 4 protons) (EC 1.6.5.3), no gene assigned.
- NADH [cytosol] + 4.5 H+ [cytosol] + Ubiquinone-8 [cytosol] => NAD [cytosol] + Ubiquinol-8 [cytosol] + 3.5 H+ [extracellularC]. NADH dehydrogenase (ubiquinone-8 & 3.5 protons) (EC 1.6.5.3), no gene assigned.
- Sulfite [boundary] <=> Sulfite [cytosol]. t_Sulfite, no gene assigned.
- 3 methymenaquinol 7 [cytosol] + 2 H+ [extracellular] + Nitrite [extracellular] => 3 methylmenaquinone 7 [cytosol] + NH3 [extracellular] + 2 H2O [extracellular]. Nitrite Reductase (EC 1.7.2.2), no gene assigned.
- NADH [cytosol] + 5 H+ [cytosol] + methylmenaquinone 7 [cytosol] => NAD [cytosol] + methymenaquinol 7 [cytosol] + 4 H+ [extracellularC]. NADH dehydrogenase (methylmenaquinone-7 & 4 protons) (EC 1.6.5.3), no gene assigned.